One subsystem of KBase model GCF_000737325.1, a genome-scale metabolic model of Sandaracinus amylolyticus: 6 reactions and 5 genes.
The model file names no subsystems; reactions are grouped by the subsystem or pathway that their identifiers have in BiGG, VMH, KEGG or MetaCyc, so a group may be only a fragment of its pathway.

- ATP + Toxopyrimidine <-> ADP + H+ + 4-Amino-5-phosphomethyl-2-methylpyrimidine in the cytosol. ATP:4-amino-5-hydroxymethyl-2-methylpyrimidine 5-phosphotransferase (EC 2.7.1.49), encoded by DB32_RS18500.
- ATP + H+ + 4-Amino-5-phosphomethyl-2-methylpyrimidine <-> ADP + 4-Amino-2-methyl-5-diphosphomethylpyrimidine in the cytosol. ATP:4-amino-2-methyl-5-phosphomethylpyrimidine phosphotransferase (EC 2.7.4.7), encoded by DB32_RS18500.
- 4-Methyl-5--2-phosphoethyl-thiazole + 4-Amino-2-methyl-5-diphosphomethylpyrimidine <-> PPi + Thiamine phosphate in the cytosol. 2-methyl-4-amino-5-hydroxymethylpyrimidine-diphosphate:4-methyl-5-(2-phosphoethyl)-thiazole 2-methyl-4-aminopyridine-5-methenyltransferase (EC 2.5.1.3), encoded by DB32_RS41630 and DB32_RS14405.
- ATP + H+ + Thiamine phosphate <-> ADP + TPP in the cytosol. ATP:thiamin-phosphate phosphotransferase (EC 2.7.4.16), encoded by DB32_RS21725.
- Glycine -> 3 H+ + Iminoglycine in the cytosol. glycine oxidase (EC 1.4.3.19), encoded by DB32_RS27515.
- Pyruvate + H+ + Glyceraldehyde3-phosphate -> CO2 + 1-deoxy-D-xylulose5-phosphate in the cytosol. 1-Deoxy-D-xylulose-5-phosphate pyruvate-lyase (carboxylating) (EC 2.2.1.7), no gene assigned.

Genes: DB32_RS41630, DB32_RS14405, DB32_RS18500, DB32_RS27515, DB32_RS21725

Subsystem: Thiamine metabolism